Alanine and aspartate metabolism in Klebsiella pneumoniae subsp pneumoniae KPNIH20
Subsystem of AGORA2 Klebsiella pneumoniae subsp pneumoniae KPNIH20, a genome-scale metabolic model of Klebsiella pneumoniae subsp pneumoniae KPNIH20, version 2.01. It holds 14 reactions and 29 genes.
Reactions are grouped by the subsystem they have in other AGORA2 strains.

1. Alanine glyoxylate aminotransferase (irreversible) (AGTi), EC 2.6.1.44
   L-alanine + glyoxylate → Glycine + Pyruvate  (cytoplasm)
   Genes: KPNIH20_RS09050 and KPNIH20_RS09050

2. Alanine Racemase (ALAR), EC 5.1.1.1
   L-alanine ⇌ D-alanine  (cytoplasm)
   Genes: 1128954.3.2180.peg or 1128954.3.3541.peg

3. D-alanine--D-alanine ligase (EC 6.3.2.4) (ALAALA)
   2 D-alanine + ATP → ADP + D-Alanyl-D-alanine + proton + hydrogenphosphate  (cytoplasm)

4. D-Amino acid dehydrogenase (DAAD), EC 1.4.99.1
   D-alanine + Flavin adenine dinucleotide oxidized + Water → Flavin adenine dinucleotide reduced + Ammonium + Pyruvate  (cytoplasm)
   Genes: WP_002910888.1 or KPNIH20_RS16720 or KPNIH20_RS13180

5. N-Acetyl-L-Aspartate Amidohydrolase (NACASPAH), EC 3.5.1.15
   N-acetyl-L-aspartate(2-) + Water → Acetate + L-aspartate  (cytoplasm)
   Genes: WP_002898927.1 or KPNIH20_RS03395

6. Argininosuccinate Synthase (ARGSS), EC 6.3.4.5
   L-aspartate + ATP + L-citrulline → AMP + N(omega)-(L-Arginino)succinate + proton + Diphosphate  (cytoplasm)
   Genes: 1128954.3.1179_23.peg

7. Argininosuccinate Lyase (ARGSL), EC 4.3.2.1
   N(omega)-(L-Arginino)succinate ⇌ L-arginine + Fumarate  (cytoplasm)
   Genes: 1128954.3.2380_25.peg or 1128954.3.3781_26.peg

8. Asparagine Synthase (Glutamine-Hydrolysing) (ASNS1), EC 6.3.5.4
   L-aspartate + ATP + L-glutamine + Water → AMP + L-asparagine + L-glutamate + proton + Diphosphate  (cytoplasm)
   Genes: 1128954.3.519_11.peg

9. L Aspartate ammonia ligase ADP forming (ASPNH4L)
   L-aspartate + ATP + Ammonium ⇌ ADP + L-asparagine + proton + hydrogenphosphate  (cytoplasm)
   Genes: KPNIH20_RS22415

10. L-Asparagine:hydroxylamine gamma-aspartyltransferase (HAGAT)
   L-asparagine + proton + Hydroxylamine ⇌ L-Aspartylhydroxamate + Ammonium  (cytoplasm)
   Genes: WP_004198770.1 or WP_002894943.1

11. L-Asparagine Amidohydrolase / Cyanoamino Acid Metabolism / Nitrogen Metabolism Ec:3.5.1.1 Ec:3.5.1.38 (r0127)
   L-asparagine + Water → L-aspartate + Ammonium  (cytoplasm)
   Genes: 1128954.3.2351_15.peg or 1128954.3.4981_16.peg

12. asparagine synthetase (ASNS2), EC 6.3.1.1
   L-aspartate + ATP + Ammonium → AMP + L-asparagine + proton + Diphosphate  (cytoplasm)
   Genes: 1128954.3.2692.peg

13. L-aspartase (ASPT), EC 4.3.1.1
   L-aspartate → Fumarate + Ammonium  (cytoplasm)
   Genes: KPNIH20_RS02455 or WP_002885424.1

14. Aspartate Transaminase (ASPTA), EC 2.6.1.1
   2-Oxoglutarate + L-aspartate ⇌ L-glutamate + Oxaloacetate  (cytoplasm)
   Genes: 1128954.3.1004.peg or 1128954.3.1556.peg or 1128954.3.2822.peg or 1128954.3.3286.peg or 1128954.3.4498.peg or 1128954.3.644.peg or 1128954.3.645.peg or 1128954.3.753.peg or 1128954.3.771.peg

Genes: KPNIH20_RS09050, 1128954.3.2180.peg, 1128954.3.3541.peg, 1128954.3.2380_25.peg, 1128954.3.3781_26.peg, 1128954.3.1179_23.peg, 1128954.3.519_11.peg, 1128954.3.2692.peg, KPNIH20_RS22415, KPNIH20_RS02455, WP_002885424.1, 1128954.3.1004.peg, 1128954.3.1556.peg, 1128954.3.2822.peg, 1128954.3.3286.peg, 1128954.3.4498.peg, 1128954.3.644.peg, 1128954.3.645.peg, 1128954.3.753.peg, 1128954.3.771.peg, WP_002910888.1, KPNIH20_RS16720, KPNIH20_RS13180, WP_004198770.1, WP_002894943.1, WP_002898927.1, KPNIH20_RS03395, 1128954.3.2351_15.peg, 1128954.3.4981_16.peg